Lactobacillus plantarum strain RI-146 (Tjmoutinho/Lactobacillus): genome-scale metabolic model of Lactiplantibacillus plantarum
File 1590.378.xml in the GitHub repository Tjmoutinho/Lactobacillus.

The model has 1132 reactions, 1167 metabolites and 678 genes. Metabolites by compartment: cytosol 1067, extracellular 100.
The model file names no subsystems; reactions are grouped by the subsystem or pathway that their identifiers have in BiGG, VMH, KEGG or MetaCyc, so a group may be only a fragment of its pathway.

Subsystems (reactions, genes):
- Reactions with no subsystem: 291, 245
- Transport: 111, 123
- Exchange and demand reactions: 101, 0
- Purine metabolism: 46, 41
- Pyrimidine metabolism: 42, 41
- Glycolysis / Gluconeogenesis: 22, 40
- Arginine and proline metabolism: 21, 17
- Glycine, serine and threonine metabolism: 21, 30
- Fatty acid biosynthesis: 18, 5
- Cysteine and methionine metabolism: 17, 18
- Porphyrin and chlorophyll metabolism: 17, 4
- Galactose metabolism: 16, 21
- Amino sugar and nucleotide sugar metabolism: 16, 19
- Phenylalanine, tyrosine and tryptophan biosynthesis: 16, 15
- Histidine metabolism: 15, 15
- Alanine, aspartate and glutamate metabolism: 14, 20
- Pentose phosphate pathway: 14, 19
- Pentose and glucuronate interconversions: 13, 18
- Starch and sucrose metabolism: 11, 17
- Pantothenate and CoA biosynthesis: 11, 10
- One carbon pool by folate: 11, 7
- Folate biosynthesis: 10, 8
- Glycerophospholipid metabolism: 10, 11
- Terpenoid backbone biosynthesis: 9, 13
- Pyruvate metabolism: 9, 18
- Fructose and mannose metabolism: 9, 12
- Glyoxylate and dicarboxylate metabolism: 9, 9
- Propanoate metabolism: 8, 13
- Riboflavin metabolism: 8, 6
- Thiamine metabolism: 8, 7
- Nicotinate and nicotinamide metabolism: 8, 9
- Peptidoglycan biosynthesis: 7, 5
- Lysine biosynthesis: 7, 4
- Vitamin B6 metabolism: 7, 4
- Naphthalene degradation: 7, 6
- Ubiquinone and other terpenoid-quinone biosynthesis: 7, 8
- Primary bile acid biosynthesis: 6, 5
- Anthocyanin biosynthesis: 6, 1
- Glutathione metabolism: 5, 5
- Sphingolipid metabolism: 5, 4
- beta-Alanine metabolism: 4, 4
- Atrazine degradation: 4, 3
- Geraniol degradation: 4, 2
- Retinol metabolism: 4, 6
- Carbon fixation in photosynthetic organisms: 4, 6
- Glycerolipid metabolism: 4, 9
- Methane metabolism: 3, 5
- Phenylalanine metabolism: 3, 4
- Phosphonate and phosphinate metabolism: 3, 3
- Taurine and hypotaurine metabolism: 3, 5
- Steroid biosynthesis: 3, 1
- Lysine degradation: 3, 2
- Aminobenzoate degradation: 3, 2
- Valine, leucine and isoleucine degradation: 3, 1
- Ascorbate and aldarate metabolism: 3, 2
- superpathway of chorismate metabolism: 3, 2
- Streptomycin biosynthesis: 3, 4
- Drug metabolism - cytochrome P450: 3, 5
- Tryptophan metabolism: 3, 2
- D-Glutamine and D-glutamate metabolism: 3, 3
- Limonene and pinene degradation: 2, 1
- Inositol phosphate metabolism: 2, 1
- Arachidonic acid metabolism: 2, 1
- Ether lipid metabolism: 2, 1
- Polycyclic aromatic hydrocarbon degradation: 2, 1
- Chloroalkane and chloroalkene degradation: 2, 5
- Fatty Acid Degradation: 2, 5
- D-Alanine metabolism: 2, 2
- Carotenoid biosynthesis: 2, 2
- Glycosphingolipid biosynthesis - ganglio series: 2, 2
- Benzoate degradation: 2, 2
- Zeatin biosynthesis: 2, 1
- Drug metabolism - other enzymes: 2, 2
- Tyrosine metabolism: 2, 10
- Biosynthesis of siderophore group nonribosomal peptides: 1, 1
- S-adenosyl-L-methionine cycle I: 1, 1
- superpathway of purines degradation in plants: 1, 1
- homospermidine biosynthesis: 1, 1
- (aminomethyl)phosphonate degradation: 1, 1
- Tropane, piperidine and pyridine alkaloid biosynthesis: 1, 1
- 2-deoxy-D-glucose 6-phosphate degradation: 1, 1
- pyruvate fermentation to opines: 1, 1
- 2-O-alpha-mannosyl-D-glycerate degradation: 1, 1
- L-proline biosynthesis II (from arginine): 1, 4
- poly(ribitol phosphate) wall teichoic acid biosynthesis I (B. subtilis): 1, 1
- fructan biosynthesis: 1, 2
- glycerol degradation I: 1, 5
- citrate lyase activation: 1, 1
- Clavulanic acid biosynthesis: 1, 2
- Synthesis and degradation of ketone bodies: 1, 1
- Lipoic acid metabolism: 1, 2
- succinoglycan biosynthesis: 1, 3
- Flavone and flavonol biosynthesis: 1, 2
- Butanoate metabolism: 1, 1
- rubber biosynthesis: 1, 1
- Nitrogen metabolism: 1, 1
- sophoraflavanone G biosynthesis: 1, 1
- galactitol degradation: 1, 1
- glycerol degradation V: 1, 4
- heterolactic fermentation: 1, 2
- ATP biosynthesis: 1, 4
- Citrate cycle (TCA cycle): 1, 1
- Lipopolysaccharide biosynthesis: 1, 1
- superpathway of methylglyoxal degradation: 1, 2
- aerobic respiration I (cytochrome c): 1, 1
- dibenzothiophene desulfurization: 1, 4
- lactose degradation II: 1, 1
- Cyanoamino acid metabolism: 1, 1
- ophiobolin F biosynthesis: 1, 3
- Metabolism of xenobiotics by cytochrome P450: 1, 5
- L-methionine salvage from L-homocysteine: 1, 1
- vicianin bioactivation: 1, 2
- L-lysine biosynthesis V: 1, 1
- Sesquiterpenoid and triterpenoid biosynthesis: 1, 1
- Styrene degradation: 1, 1
- C5-Branched dibasic acid metabolism: 1, 1
- sedoheptulose bisphosphate bypass: 1, 3
- pentose phosphate pathway (oxidative branch) I: 1, 1
- superpathway of pentose and pentitol degradation: 1, 1
- enterobacterial common antigen biosynthesis: 1, 0
- L-isoleucine degradation I: 1, 0
- superpathway of ergosterol biosynthesis I: 1, 0
- L-leucine degradation I: 1, 0

Biomass reaction GramPositiveBiomass auto biomass: 41.2914 ATP + 0.00793966 NAD + 0.00793966 NADP + 0.00793966 CoA + 0.00793966 FAD + 0.00793966 Pyridoxal phosphate + 0.00793966 S-Adenosyl-L-methionine + 0.261005 L-Glutamate + 0.00793966 Heme + 0.00793966 Mn2+ + 0.409331 Glycine + 0.00793966 Zn2+ + 0.267561 L-Alanine + 0.0424026 GTP + 0.323695 L-Lysine + 0.148326 L-Aspartate + 0.00793966 GSH + 0.00793966 Sulfate + 0.193398 L-Arginine + 0.0261242 CTP + 0.261005 L-Glutamine + 0.216753 L-Serine + 0.00793966 TPP + 0.00793966 Cu2+ + 0.113498 L-Methionine + 0.0282247 UTP + 0.00793966 Ca2+ + 0.0544956 L-Tryptophan + 0.176189 L-Phenylalanine + 41.257 H+ + 0.11104 L-Tyrosine + 0.056954 L-Cysteine + 0.00793966 Tetrahydrofolate + 0.00793966 Cl- + 0.34746 L-Leucine + 0.0149747 dATP + 0.00793966 Putrescine + 0.0819482 L-Histidine + 0.161028 L-Proline + 0.148326 L-Asparagine + 0.00793966 Co2+ + 0.307716 L-Valine + 0.186842 L-Threonine + 0.00793966 Calomide + 0.00793966 10-Formyltetrahydrofolate + 0.00793966 K+ + 0.00793966 Riboflavin + 0.0119002 dGTP + 0.00793966 Mg + 0.00793966 Spermidine + 0.270429 L-Isoleucine + 0.00793966 5-Methyltetrahydrofolate + 0.0119002 dCTP + 0.0149747 TTP + 0.00793966 Siroheme + 0.00180606 Bactoprenyl diphosphate + 0.00793966 Fe2+ + 0.00793966 fe3 + 0.00180606 tcam + 0.00793966 ACP + 0.00793966 2-Demethylmenaquinone 8 + 0.00793966 Menaquinone 8 + 0.00858713 phosphatidylethanolamine dioctadecanoyl + 0.00858713 Phosphatidylglycerol dioctadecanoyl + 0.00793966 Ubiquinone-8 + 0.00180606 Peptidoglycan polymer (n subunits) + 0.00180606 glycerol teichoic acid (n=45), linked, unsubstituted + 0.00180606 glycerol teichoic acid (n=45), linked, D-ala substituted + 0.00180606 glycerol teichoic acid (n=45), linked, glucose substituted + 0.00858713 Diisoheptadecanoylphosphatidylethanolamine + 0.00858713 Dianteisoheptadecanoylphosphatidylethanolamine + 0.00858713 Diisoheptadecanoylphosphatidylglycerol + 0.00858713 Dianteisoheptadecanoylphosphatidylglycerol + 0.00180606 Stearoyllipoteichoic acid (n=24), linked, unsubstituted + 0.00180606 Isoheptadecanoyllipoteichoic acid (n=24), linked, unsubstituted + 0.00180606 Anteisoheptadecanoyllipoteichoic acid (n=24), linked, unsubstituted + 0.00180606 Stearoyllipoteichoic acid (n=24), linked, glucose substituted + 0.00180606 Isoheptadecanoyllipoteichoic acid (n=24), linked, glucose substituted + 0.00180606 Anteisoheptadecanoyllipoteichoic acid (n=24), linked, glucose substituted + 0.00180606 Stearoyllipoteichoic acid (n=24), linked, N-acetyl-D-glucosamine + 0.00180606 Isoheptadecanoyllipoteichoic acid (n=24), linked, N-acetyl-D-glucosamine + 0.00180606 Anteisoheptadecanoyllipoteichoic acid (n=24), linked, N-acetyl-D-glucosamine + 0.00180606 Stearoyllipoteichoic acid (n=24), linked, D-alanine substituted + 0.00180606 Isoheptadecanoyllipoteichoic acid (n=24), linked, D-alanine substituted + 0.00180606 Anteisoheptadecanoyllipoteichoic acid (n=24), linked, D-alanine substituted + 0.00858713 Stearoylcardiolipin (B. subtilis) + 0.00858713 Isoheptadecanoylcardiolipin (B. subtilis) + 0.00858713 Anteisoheptadecanoylcardiolipin (B. subtilis) + Protein biosynthesis + DNA replication + RNA transcription => 45.354 H2O + 41.257 ADP + 41.2491 Phosphate + 0.184896 PPi + 0.00793966 Dimethylbenzimidazole + 0.00793966 Cobinamide + Biomass + 0.00793966 apo-ACP + 0.00722423 Peptidoglycan polymer (n-1 subunits)